Cardiolipin Biosynthesis CL(13:0/i-14:0/17:0/a-25:0) (SMP0271843)

Organism: Mus musculus
Category: Metabolite Pathway / Metabolic

Description:
Cardiolipin (CL) is an important component of the inner mitochondrial membrane where it constitutes about 20% of the total lipid composition. It is essential for the optimal function of numerous enzymes that are involved in mitochondrial energy metabolism (Wikipedia). Cardiolipin biosynthesis occurs mainly in the mitochondria, but there also exists an alternative synthesis route for CDP-diacylglycerol that takes place in the endoplasmic reticulum. This second route may supplement this pathway. All membrane-localized enzymes are coloured dark green in the image. First, dihydroxyacetone phosphate (or glycerone phosphate) from glycolysis is used by the cytosolic enzyme glycerol-3-phosphate dehydrogenase [NAD(+)] to synthesize sn-glycerol 3-phosphate. Second, the mitochondrial outer membrane enzyme glycerol-3-phosphate acyltransferase esterifies an acyl-group to the sn-1 position of sn-glycerol 3-phosphate to form 1-acyl-sn-glycerol 3-phosphate (lysophosphatidic acid or LPA). Third, the enzyme 1-acyl-sn-glycerol-3-phosphate acyltransferase converts LPA into phosphatidic acid (PA or 1,2-diacyl-sn-glycerol 3-phosphate) by esterifying an acyl-group to the sn-2 position of the glycerol backbone. PA is then transferred to the inner mitochondrial membrane to continue cardiolipin synthesis. Fourth, magnesium-dependent phosphatidate cytidylyltransferase catalyzes the conversion of PA into CDP-diacylglycerol. Fifth, CDP-diacylglycerol--glycerol-3-phosphate 3-phosphatidyltransferase synthesizes phosphatidylglycerophosphate (PGP). Sixth, phosphatidylglycerophosphatase and protein-tyrosine phosphatase dephosphorylates PGP to form phosphatidylglycerol (PG). Last, cardiolipin synthase catalyzes the synthesis of cardiolipin by transferring a phosphatidyl group from a second CDP-diacylglycerol to PG. It requires a divalent metal cation cofactor.

References:
PMID 3027100, PMID 3755721, PMID 3015943, PMID 1721057, PMID 16682971, PMID 16141072